alpha-Linolenic acid metabolism in Limosilactobacillus fermentum
Subsystem of Lactobacillus fermentum strain NCC2970 (Tjmoutinho/Lactobacillus), a genome-scale metabolic model of Limosilactobacillus fermentum. It holds 3 reactions and 1 gene.
The model file names no subsystems; reactions are grouped by the subsystem or pathway that their identifiers have in BiGG, VMH, KEGG or MetaCyc, so a group may be only a fragment of its pathway.

reaction | equation | compartment | EC | gene rule | PMID
rxn07680_c: rxn07680 | NAD + 3-Hydroxy-OPC8-CoA ⇌ NADH + H+ + 3-Oxo-OPC8-CoA | cytosol | 1.1.1.211, 1.1.1.35 | 1613__SBML_DOTpSBML_DOT__peg_._20 | -
rxn07688_c: rxn07688 | NAD + 3-Hydroxy-OPC4-CoA ⇌ NADH + H+ + 3-Oxo-OPC4-CoA | cytosol | 1.1.1.211, 1.1.1.35 | 1613__SBML_DOTpSBML_DOT__peg_._20 | -
rxn07684_c: rxn07684 | NAD + 3-Hydroxy-OPC6-CoA ⇌ NADH + H+ + 3-Oxo-OPC6-CoA | cytosol | 1.1.1.211, 1.1.1.35 | 1613__SBML_DOTpSBML_DOT__peg_._20 | -